Model Exported from COBRA Toolbox (emilpaulitz/PCM): Water-water cycle (part 12 of 17)
Organism: an organism or community that the file does not name
8 reactions and 67 genes.

(continued) ATSah_0_CG11100 and ATSah_0_1G15510 and ATSah_0_1G42560 and ATSah_0_1G60130 and ATSah_0_1G70900 and ATSah_0_2G15380 and ATSah_0_2G30860 and ATSah_0_3G30240 and ATSah_0_3G46130 and ATSah_0_4G14820 and AtCg00070 and AtCg00080 and AtCg00220 and AtCg00270 and AtCg00300 and AtCg00550 and AtCg00560 and AtCg00570 and AtCg00580 and AtCg00690 and AtCg00700) or (ATSah_0_CG10040 and ATSah_0_CG10620 and ATSah_0_CG11090 and ATSah_0_CG11100 and ATSah_0_1G15510 and ATSah_0_1G42560 and ATSah_0_1G60130 and ATSah_0_1G70900 and ATSah_0_2G15380 and ATSah_0_2G30860 and ATSah_0_3G30240 and ATSah_0_3G46130 and ATSah_0_4G14820 and AtCg00070 and AtCg00080 and AtCg00220 and AtCg00270 and AtCg00300 and AtCg00550 and AtCg00560 and AtCg00570 and AtCg00580 and AtCg00690 and AtCg00700) or (ATSah_0_CG10340 and ATSah_0_CG10620 and ATSah_0_CG10890 and ATSah_0_CG10980 and ATSah_0_1G15510 and ATSah_0_1G42560 and ATSah_0_1G60130 and ATSah_0_1G70900 and ATSah_0_2G15380 and ATSah_0_2G30860 and ATSah_0_3G30240 and ATSah_0_3G46130 and ATSah_0_4G14820 and AtCg00070 and AtCg00080 and AtCg00220 and AtCg00270 and AtCg00300 and AtCg00550 and AtCg00560 and AtCg00570 and AtCg00580 and AtCg00690 and AtCg00700) or (ATSah_0_CG10340 and ATSah_0_CG10620 and ATSah_0_CG10880 and ATSah_0_CG10990 and ATSah_0_1G15510 and ATSah_0_1G42560 and ATSah_0_1G60130 and ATSah_0_1G70900 and ATSah_0_2G15380 and ATSah_0_2G30860 and ATSah_0_3G30240 and ATSah_0_3G46130 and ATSah_0_4G14820 and AtCg00070 and AtCg00080 and AtCg00220 and AtCg00270 and AtCg00300 and AtCg00550 and AtCg00560 and AtCg00570 and AtCg00580 and AtCg00690 and AtCg00700) or (ATSah_0_CG10150 and ATSah_0_CG10480 and ATSah_0_CG11090 and ATSah_0_CG11100 and ATSah_0_1G15510 and ATSah_0_1G42560 and ATSah_0_1G60130 and ATSah_0_1G70900 and ATSah_0_2G15380 and ATSah_0_2G30860 and ATSah_0_3G30240 and ATSah_0_3G46130 and ATSah_0_4G14820 and AtCg00070 and AtCg00080 and AtCg00220 and AtCg00270 and AtCg00300 and AtCg00550 and AtCg00560 and AtCg00570 and AtCg00580 and AtCg00690 and AtCg00700) or (ATSah_0_CG10340 and ATSah_0_CG10480 and ATSah_0_CG10890 and ATSah_0_CG11090 and ATSah_0_1G15510 and ATSah_0_1G42560 and ATSah_0_1G60130 and ATSah_0_1G70900 and ATSah_0_2G15380 and ATSah_0_2G30860 and ATSah_0_3G30240 and ATSah_0_3G46130 and ATSah_0_4G14820 and AtCg00070 and AtCg00080 and AtCg00220 and AtCg00270 and AtCg00300 and AtCg00550 and AtCg00560 and AtCg00570 and AtCg00580 and AtCg00690 and AtCg00700) or (ATSah_0_CG10340 and ATSah_0_CG10480 and ATSah_0_CG10880 and ATSah_0_CG11100 and ATSah_0_1G15510 and ATSah_0_1G42560 and ATSah_0_1G60130 and ATSah_0_1G70900 and ATSah_0_2G15380 and ATSah_0_2G30860 and ATSah_0_3G30240 and ATSah_0_3G46130 and ATSah_0_4G14820 and AtCg00070 and AtCg00080 and AtCg00220 and AtCg00270 and AtCg00300 and AtCg00550 and AtCg00560 and AtCg00570 and AtCg00580 and AtCg00690 and AtCg00700) or (ATSah_0_CG10340 and ATSah_0_CG10480 and ATSah_0_CG10980 and ATSah_0_CG10990 and ATSah_0_1G15510 and ATSah_0_1G42560 and ATSah_0_1G60130 and ATSah_0_1G70900 and ATSah_0_2G15380 and ATSah_0_2G30860 and ATSah_0_3G30240 and ATSah_0_3G46130 and ATSah_0_4G14820 and AtCg00070 and AtCg00080 and AtCg00220 and AtCg00270 and AtCg00300 and AtCg00550 and AtCg00560 and AtCg00570 and AtCg00580 and AtCg00690 and AtCg00700) or (ATSah_0_CG10150 and ATSah_0_CG10660 and ATSah_0_CG10890 and ATSah_0_CG11090 and ATSah_0_1G15510 and ATSah_0_1G42560 and ATSah_0_1G60130 and ATSah_0_1G70900 and ATSah_0_2G15380 and ATSah_0_2G30860 and ATSah_0_3G30240 and ATSah_0_3G46130 and ATSah_0_4G14820 and AtCg00070 and AtCg00080 and AtCg00220 and AtCg00270 and AtCg00300 and AtCg00550 and AtCg00560 and AtCg00570 and AtCg00580 and AtCg00690 and AtCg00700) or (ATSah_0_CG10150 and ATSah_0_CG10660 and ATSah_0_CG10880 and ATSah_0_CG11100 and ATSah_0_1G15510 and ATSah_0_1G42560 and ATSah_0_1G60130 and ATSah_0_1G70900 and ATSah_0_2G15380 and ATSah_0_2G30860 and ATSah_0_3G30240 and ATSah_0_3G46130 and ATSah_0_4G14820 and AtCg00070 and AtCg00080 and AtCg00220 and AtCg00270 and AtCg00300 and AtCg00550 and AtCg00560 and AtCg00570 and AtCg00580 and AtCg00690 and AtCg00700) or (ATSah_0_CG10150 and ATSah_0_CG10560 and ATSah_0_CG10990 and ATSah_0_CG11090 and ATSah_0_1G15510 and ATSah_0_1G42560 and ATSah_0_1G60130 and ATSah_0_1G70900 and ATSah_0_2G15380 and ATSah_0_2G30860 and ATSah_0_3G30240 and ATSah_0_3G46130 and ATSah_0_4G14820 and AtCg00070 and AtCg00080 and AtCg00220 and AtCg00270 and AtCg00300 and AtCg00550 and AtCg00560 and AtCg00570 and AtCg00580 and AtCg00690 and AtCg00700) or (ATSah_0_CG10150 and ATSah_0_CG10560 and ATSah_0_CG10980 and ATSah_0_CG11100 and ATSah_0_1G15510 and ATSah_0_1G42560 and ATSah_0_1G60130 and ATSah_0_1G70900 and ATSah_0_2G15380 and ATSah_0_2G30860 and ATSah_0_3G30240 and ATSah_0_3G46130 and ATSah_0_4G14820 and AtCg00070 and AtCg00080 and AtCg00220 and AtCg00270 and AtCg00300 and AtCg00550 and AtCg00560 and AtCg00570 and AtCg00580 and AtCg00690 and AtCg00700) or (ATSah_0_CG10040 and ATSah_0_CG10560 and ATSah_0_CG11090 and ATSah_0_CG11100 and ATSah_0_1G15510 and ATSah_0_1G42560 and ATSah_0_1G60130 and ATSah_0_1G70900 and ATSah_0_2G15380 and ATSah_0_2G30860 and ATSah_0_3G30240 and ATSah_0_3G46130 and ATSah_0_4G14820 and AtCg00070 and AtCg00080 and AtCg00220 and AtCg00270 and AtCg00300 and AtCg00550 and AtCg00560 and AtCg00570 and AtCg00580 and AtCg00690 and AtCg00700) or (ATSah_0_CG10150 and ATSah_0_CG10660 and ATSah_0_CG10980 and ATSah_0_CG10990 and ATSah_0_1G15510 and ATSah_0_1G42560 and ATSah_0_1G60130 and ATSah_0_1G70900 and ATSah_0_2G15380 and ATSah_0_2G30860 and ATSah_0_3G30240 and ATSah_0_3G46130 and ATSah_0_4G14820 and AtCg00070 and AtCg00080 and AtCg00220 and AtCg00270 and AtCg00300 and AtCg00550 and AtCg00560 and AtCg00570 and AtCg00580 and AtCg00690 and AtCg00700) or (ATSah_0_CG10040 and ATSah_0_CG10660 and ATSah_0_CG10990 and ATSah_0_CG11090 and ATSah_0_1G15510 and ATSah_0_1G42560 and ATSah_0_1G60130 and ATSah_0_1G70900 and ATSah_0_2G15380 and ATSah_0_2G30860 and ATSah_0_3G30240 and ATSah_0_3G46130 and ATSah_0_4G14820 and AtCg00070 and AtCg00080 and AtCg00220 and AtCg00270 and AtCg00300 and AtCg00550 and AtCg00560 and AtCg00570 and AtCg00580 and AtCg00690 and AtCg00700) or (ATSah_0_CG10040 and ATSah_0_CG10660 and ATSah_0_CG10980 and ATSah_0_CG11100 and ATSah_0_1G15510 and ATSah_0_1G42560 and ATSah_0_1G60130 and ATSah_0_1G70900 and ATSah_0_2G15380 and ATSah_0_2G30860 and ATSah_0_3G30240 and ATSah_0_3G46130 and ATSah_0_4G14820 and AtCg00070 and AtCg00080 and AtCg00220 and AtCg00270 and AtCg00300 and AtCg00550 and AtCg00560 and AtCg00570 and AtCg00580 and AtCg00690 and AtCg00700) or (ATSah_0_CG10340 and ATSah_0_CG10660 and ATSah_0_CG10880 and ATSah_0_CG10890 and ATSah_0_1G15510 and ATSah_0_1G42560 and ATSah_0_1G60130 and ATSah_0_1G70900 and ATSah_0_2G15380 and ATSah_0_2G30860 and ATSah_0_3G30240 and ATSah_0_3G46130 and ATSah_0_4G14820 and AtCg00070 and AtCg00080 and AtCg00220 and AtCg00270 and AtCg00300 and AtCg00550 and AtCg00560 and AtCg00570 and AtCg00580 and AtCg00690 and AtCg00700) or (ATSah_0_CG10340 and ATSah_0_CG10560 and ATSah_0_CG10890 and ATSah_0_CG10980 and ATSah_0_1G15510 and ATSah_0_1G42560 and ATSah_0_1G60130 and ATSah_0_1G70900 and ATSah_0_2G15380 and ATSah_0_2G30860 and ATSah_0_3G30240 and ATSah_0_3G46130 and ATSah_0_4G14820 and AtCg00070 and AtCg00080 and AtCg00220 and AtCg00270 and AtCg00300 and AtCg00550 and AtCg00560 and AtCg00570 and AtCg00580 and AtCg00690 and AtCg00700) or (ATSah_0_CG10340 and ATSah_0_CG10560 and ATSah_0_CG10880 and ATSah_0_CG10990 and ATSah_0_1G15510 and ATSah_0_1G42560 and ATSah_0_1G60130 and ATSah_0_1G70900 and ATSah_0_2G15380 and ATSah_0_2G30860 and ATSah_0_3G30240 and ATSah_0_3G46130 and ATSah_0_4G14820 and AtCg00070 and AtCg00080 and AtCg00220 and AtCg00270 and AtCg00300 and AtCg00550 and AtCg00560 and AtCg00570 and AtCg00580 and AtCg00690 and AtCg00700) or (ATSah_0_CG10150 and ATSah_0_CG10620 and ATSah_0_CG10890 and ATSah_0_CG11090 and ATSah_0_1G15510 and ATSah_0_1G42560 and ATSah_0_1G60130 and ATSah_0_1G70900 and ATSah_0_2G15380 and ATSah_0_2G30860 and ATSah_0_3G30240 and ATSah_0_3G46130 and ATSah_0_4G14820 and AtCg00070 and AtCg00080 and AtCg00220 and AtCg00270 and AtCg00300 and AtCg00550 and AtCg00560 and AtCg00570 and AtCg00580 and AtCg00690 and AtCg00700) or (ATSah_0_CG10150 and ATSah_0_CG10620 and ATSah_0_CG10880 and ATSah_0_CG11100 and ATSah_0_1G15510 and ATSah_0_1G42560 and ATSah_0_1G60130 and ATSah_0_1G70900 and ATSah_0_2G15380 and ATSah_0_2G30860 and ATSah_0_3G30240 and ATSah_0_3G46130 and ATSah_0_4G14820 and AtCg00070 and AtCg00080 and AtCg00220 and AtCg00270 and AtCg00300 and AtCg00550 and AtCg00560 and AtCg00570 and AtCg00580 and AtCg00690 and AtCg00700) or (ATSah_0_CG10210 and ATSah_0_CG10340 and ATSah_0_CG11090 and ATSah_0_CG11100 and ATSah_0_1G15510 and ATSah_0_1G42560 and ATSah_0_1G60130 and ATSah_0_1G70900 and ATSah_0_2G15380 and ATSah_0_2G30860 and ATSah_0_3G30240 and ATSah_0_3G46130 and ATSah_0_4G14820 and AtCg00070 and AtCg00080 and AtCg00220 and AtCg00270 and AtCg00300 and AtCg00550 and AtCg00560 and AtCg00570 and AtCg00580 and AtCg00690 and AtCg00700) or (ATSah_0_CG10150 and ATSah_0_CG10620 and ATSah_0_CG10980 and ATSah_0_CG10990 and ATSah_0_1G15510 and ATSah_0_1G42560 and ATSah_0_1G60130 and ATSah_0_1G70900 and ATSah_0_2G15380 and ATSah_0_2G30860 and ATSah_0_3G30240 and ATSah_0_3G46130 and ATSah_0_4G14820 and AtCg00070 and AtCg00080 and AtCg00220 and AtCg00270 and AtCg00300 and AtCg00550 and AtCg00560 and AtCg00570 and AtCg00580 and AtCg00690 and AtCg00700) or (ATSah_0_CG10040 and ATSah_0_CG10620 and ATSah_0_CG10990 and ATSah_0_CG11090 and ATSah_0_1G15510 and ATSah_0_1G42560 and ATSah_0_1G60130 and ATSah_0_1G70900 and ATSah_0_2G15380 and ATSah_0_2G30860 and ATSah_0_3G30240 and ATSah_0_3G46130 and ATSah_0_4G14820 and AtCg00070 and AtCg00080 and AtCg00220 and AtCg00270 and AtCg00300 and AtCg00550 and AtCg00560 and AtCg00570 and AtCg00580 and AtCg00690 and AtCg00700) or (ATSah_0_CG10040 and ATSah_0_CG10620 and ATSah_0_CG10980 and ATSah_0_CG11100 and ATSah_0_1G15510 and ATSah_0_1G42560 and ATSah_0_1G60130 and ATSah_0_1G70900 and ATSah_0_2G15380 and ATSah_0_2G30860 and ATSah_0_3G30240 and ATSah_0_3G46130 and ATSah_0_4G14820 and AtCg00070 and AtCg00080 and AtCg00220 and AtCg00270 and AtCg00300 and AtCg00550 and AtCg00560 and AtCg00570 and AtCg00580 and AtCg00690 and AtCg00700) or (ATSah_0_CG10340 and ATSah_0_CG10620 and ATSah_0_CG10880 and ATSah_0_CG10890 and ATSah_0_1G15510 and ATSah_0_1G42560 and ATSah_0_1G60130 and ATSah_0_1G70900 and ATSah_0_2G15380 and ATSah_0_2G30860 and ATSah_0_3G30240 and ATSah_0_3G46130 and ATSah_0_4G14820 and AtCg00070 and AtCg00080 and AtCg00220 and AtCg00270 and AtCg00300 and AtCg00550 and AtCg00560 and AtCg00570 and AtCg00580 and AtCg00690 and AtCg00700) or (ATSah_0_CG10150 and ATSah_0_CG10480 and ATSah_0_CG10990 and ATSah_0_CG11090 and ATSah_0_1G15510 and ATSah_0_1G42560 and ATSah_0_1G60130 and ATSah_0_1G70900 and ATSah_0_2G15380 and ATSah_0_2G30860 and ATSah_0_3G30240 and ATSah_0_3G46130 and ATSah_0_4G14820 and AtCg00070 and AtCg00080 and AtCg00220 and AtCg00270 and AtCg00300 and AtCg00550 and AtCg00560 and AtCg00570 and AtCg00580 and AtCg00690 and AtCg00700) or (ATSah_0_CG10150 and ATSah_0_CG10480 and ATSah_0_CG10980 and ATSah_0_CG11100 and ATSah_0_1G15510 and ATSah_0_1G42560 and ATSah_0_1G60130 and ATSah_0_1G70900 and ATSah_0_2G15380 and ATSah_0_2G30860 and ATSah_0_3G30240 and ATSah_0_3G46130 and ATSah_0_4G14820 and AtCg00070 and AtCg00080 and AtCg00220 and AtCg00270 and AtCg00300 and AtCg00550 and AtCg00560 and AtCg00570 and AtCg00580 and AtCg00690 and AtCg00700) or (ATSah_0_CG10040 and ATSah_0_CG10480 and ATSah_0_CG11090 and ATSah_0_CG11100 and ATSah_0_1G15510 and ATSah_0_1G42560 and ATSah_0_1G60130 and ATSah_0_1G70900 and ATSah_0_2G15380 and ATSah_0_2G30860 and ATSah_0_3G30240 and ATSah_0_3G46130 and ATSah_0_4G14820 and AtCg00070 and AtCg00080 and AtCg00220 and AtCg00270 and AtCg00300 and AtCg00550 and AtCg00560 and AtCg00570 and AtCg00580 and AtCg00690 and AtCg00700) or (ATSah_0_CG10340 and ATSah_0_CG10480 and ATSah_0_CG10890 and ATSah_0_CG10980 and ATSah_0_1G15510 and ATSah_0_1G42560 and ATSah_0_1G60130 and ATSah_0_1G70900 and ATSah_0_2G15380 and ATSah_0_2G30860 and ATSah_0_3G30240 and ATSah_0_3G46130 and ATSah_0_4G14820 and AtCg00070 and AtCg00080 and AtCg00220 and AtCg00270 and AtCg00300 and AtCg00550 and AtCg00560 and AtCg00570 and AtCg00580 and AtCg00690 and AtCg00700) or (ATSah_0_CG10340 and ATSah_0_CG10480 and ATSah_0_CG10880 and ATSah_0_CG10990 and ATSah_0_1G15510 and ATSah_0_1G42560 and ATSah_0_1G60130 and ATSah_0_1G70900 and ATSah_0_2G15380 and ATSah_0_2G30860 and ATSah_0_3G30240 and ATSah_0_3G46130 and ATSah_0_4G14820 and AtCg00070 and AtCg00080 and AtCg00220 and AtCg00270 and AtCg00300 and AtCg00550 and AtCg00560 and AtCg00570 and AtCg00580 and AtCg00690 and AtCg00700) or (ATSah_0_CG10150 and ATSah_0_CG10560 and ATSah_0_CG10890 and ATSah_0_CG11090 and ATSah_0_1G15510 and ATSah_0_1G42560 and ATSah_0_1G60130 and ATSah_0_1G70900 and ATSah_0_2G15380 and ATSah_0_2G30860 and ATSah_0_3G30240 and ATSah_0_3G46130 and ATSah_0_4G14820 and AtCg00070 and AtCg00080 and AtCg00220 and AtCg00270 and AtCg00300 and AtCg00550 and AtCg00560 and AtCg00570 and AtCg00580 and AtCg00690 and AtCg00700) or (ATSah_0_CG10150 and ATSah_0_CG10560 and ATSah_0_CG10880 and ATSah_0_CG11100 and ATSah_0_1G15510 and ATSah_0_1G42560 and ATSah_0_1G60130 and ATSah_0_1G70900 and ATSah_0_2G15380 and ATSah_0_2G30860 and ATSah_0_3G30240 and ATSah_0_3G46130 and ATSah_0_4G14820 and AtCg00070 and AtCg00080 and AtCg00220 and AtCg00270 and AtCg00300 and AtCg00550 and AtCg00560 and AtCg00570 and AtCg00580 and AtCg00690 and AtCg00700) or (ATSah_0_CG10150 and ATSah_0_CG10660 and ATSah_0_CG10890 and ATSah_0_CG10980 and ATSah_0_1G15510 and ATSah_0_1G42560 and ATSah_0_1G60130 and ATSah_0_1G70900 and ATSah_0_2G15380 and ATSah_0_2G30860 and ATSah_0_3G30240 and ATSah_0_3G46130 and ATSah_0_4G14820 and AtCg00070 and AtCg00080 and AtCg00220 and AtCg00270 and AtCg00300 and AtCg00550 and AtCg00560 and AtCg00570 and AtCg00580 and AtCg00690 and AtCg00700) or (ATSah_0_CG10150 and ATSah_0_CG10660 and ATSah_0_CG10880 and ATSah_0_CG10990 and ATSah_0_1G15510 and ATSah_0_1G42560 and ATSah_0_1G60130 and ATSah_0_1G70900 and ATSah_0_2G15380 and ATSah_0_2G30860 and ATSah_0_3G30240 and ATSah_0_3G46130 and ATSah_0_4G14820 and AtCg00070 and AtCg00080 and AtCg00220 and AtCg00270 and AtCg00300 and AtCg00550 and AtCg00560 and AtCg00570 and AtCg00580 and AtCg00690 and AtCg00700) or (ATSah_0_CG10150 and ATSah_0_CG10560 and ATSah_0_CG10980 and ATSah_0_CG10990 and ATSah_0_1G15510 and ATSah_0_1G42560 and ATSah_0_1G60130 and ATSah_0_1G70900 and ATSah_0_2G15380 and ATSah_0_2G30860 and ATSah_0_3G30240 and ATSah_0_3G46130 and ATSah_0_4G14820 and AtCg00070 and AtCg00080 and AtCg00220 and AtCg00270 and AtCg00300 and AtCg00550 and AtCg00560 and AtCg00570 and AtCg00580 and AtCg00690 and AtCg00700) or (ATSah_0_CG10040 and ATSah_0_CG10660 and ATSah_0_CG10890 and ATSah_0_CG11090 and ATSah_0_1G15510 and ATSah_0_1G42560 and ATSah_0_1G60130 and ATSah_0_1G70900 and ATSah_0_2G15380 and ATSah_0_2G30860 and ATSah_0_3G30240 and ATSah_0_3G46130 and ATSah_0_4G14820 and AtCg00070 and AtCg00080 and AtCg00220 and AtCg00270 and AtCg00300 and AtCg00550 and AtCg00560 and AtCg00570 and AtCg00580 and AtCg00690 and AtCg00700) or (ATSah_0_CG10040 and ATSah_0_CG10660 and ATSah_0_CG10880 and ATSah_0_CG11100 and ATSah_0_1G15510 and ATSah_0_1G42560 and ATSah_0_1G60130 and ATSah_0_1G70900 and ATSah_0_2G15380 and ATSah_0_2G30860 and ATSah_0_3G30240 and ATSah_0_3G46130 and ATSah_0_4G14820 and AtCg00070 and AtCg00080 and AtCg00220 and AtCg00270 and AtCg00300 and AtCg00550 and AtCg00560 and AtCg00570 and AtCg00580 and AtCg00690 and AtCg00700) or (ATSah_0_CG10040 and ATSah_0_CG10560 and ATSah_0_CG10990 and ATSah_0_CG11090 and ATSah_0_1G15510 and ATSah_0_1G42560 and ATSah_0_1G60130 and ATSah_0_1G70900 and ATSah_0_2G15380 and ATSah_0_2G30860 and ATSah_0_3G30240 and ATSah_0_3G46130 and ATSah_0_4G14820 and AtCg00070 and AtCg00080 and AtCg00220 and AtCg00270 and AtCg00300 and AtCg00550 and AtCg00560 and AtCg00570 and AtCg00580 and AtCg00690 and AtCg00700) or (ATSah_0_CG10040 and ATSah_0_CG10560 and ATSah_0_CG10980 and ATSah_0_CG11100 and ATSah_0_1G15510 and ATSah_0_1G42560 and ATSah_0_1G60130 and ATSah_0_1G70900 and ATSah_0_2G15380 and ATSah_0_2G30860 and ATSah_0_3G30240 and ATSah_0_3G46130 and ATSah_0_4G14820 and AtCg00070 and AtCg00080 and AtCg00220 and AtCg00270 and AtCg00300 and AtCg00550 and AtCg00560 and AtCg00570 and AtCg00580 and AtCg00690 and AtCg00700) or (ATSah_0_CG10340 and ATSah_0_CG10560 and ATSah_0_CG10880 and ATSah_0_CG10890 and ATSah_0_1G15510 and ATSah_0_1G42560 and ATSah_0_1G60130 and ATSah_0_1G70900 and ATSah_0_2G15380 and ATSah_0_2G30860 and ATSah_0_3G30240 and ATSah_0_3G46130 and ATSah_0_4G14820 and AtCg00070 and AtCg00080 and AtCg00220 and AtCg00270 and AtCg00300 and AtCg00550 and AtCg00560 and AtCg00570 and AtCg00580 and AtCg00690 and AtCg00700) or (ATSah_0_CG10040 and ATSah_0_CG10660 and ATSah_0_CG10980 and ATSah_0_CG10990 and ATSah_0_1G15510 and ATSah_0_1G42560 and ATSah_0_1G60130 and ATSah_0_1G70900 and ATSah_0_2G15380 and ATSah_0_2G30860 and ATSah_0_3G30240 and ATSah_0_3G46130 and ATSah_0_4G14820 and AtCg00070 and AtCg00080 and AtCg00220 and AtCg00270 and AtCg00300 and AtCg00550 and AtCg00560 and AtCg00570 and AtCg00580 and AtCg00690 and AtCg00700) or (ATSah_0_CG10150 and ATSah_0_CG10620 and ATSah_0_CG10890 and ATSah_0_CG10980 and ATSah_0_1G15510 and ATSah_0_1G42560 and ATSah_0_1G60130 and ATSah_0_1G70900 and ATSah_0_2G15380 and ATSah_0_2G30860 and ATSah_0_3G30240 and ATSah_0_3G46130 and ATSah_0_4G14820 and AtCg00070 and AtCg00080 and AtCg00220 and AtCg00270 and AtCg00300 and AtCg00550 and AtCg00560 and AtCg00570 and AtCg00580 and AtCg00690 and AtCg00700) or (ATSah_0_CG10150 and ATSah_0_CG10620 and ATSah_0_CG10880 and ATSah_0_CG10990 and ATSah_0_1G15510 and ATSah_0_1G42560 and ATSah_0_1G60130 and ATSah_0_1G70900 and ATSah_0_2G15380 and ATSah_0_2G30860 and ATSah_0_3G30240 and ATSah_0_3G46130 and ATSah_0_4G14820 and AtCg00070 and AtCg00080 and AtCg00220 and AtCg00270 and AtCg00300 and AtCg00550 and AtCg00560 and AtCg00570 and AtCg00580 and AtCg00690 and AtCg00700) or (ATSah_0_CG10040 and ATSah_0_CG10620 and ATSah_0_CG10890 and ATSah_0_CG11090 and ATSah_0_1G15510 and ATSah_0_1G42560 and ATSah_0_1G60130 and ATSah_0_1G70900 and ATSah_0_2G15380 and ATSah_0_2G30860 and ATSah_0_3G30240 and ATSah_0_3G46130 and ATSah_0_4G14820 and AtCg00070 and AtCg00080 and AtCg00220 and AtCg00270 and AtCg00300 and AtCg00550 and AtCg00560 and AtCg00570 and AtCg00580 and AtCg00690 and AtCg00700) or (ATSah_0_CG10040 and ATSah_0_CG10620 and ATSah_0_CG10880 and ATSah_0_CG11100 and ATSah_0_1G15510 and ATSah_0_1G42560 and ATSah_0_1G60130 and ATSah_0_1G70900 and ATSah_0_2G15380 and ATSah_0_2G30860 and ATSah_0_3G30240 and ATSah_0_3G46130 and ATSah_0_4G14820 and AtCg00070 and AtCg00080 and AtCg00220 and AtCg00270 and AtCg00300 and AtCg00550 and AtCg00560 and AtCg00570 and AtCg00580 and AtCg00690 and AtCg00700) or (ATSah_0_CG10210 and ATSah_0_CG10340 and ATSah_0_CG10990 and ATSah_0_CG11090 and ATSah_0_1G15510 and ATSah_0_1G42560 and ATSah_0_1G60130 and ATSah_0_1G70900 and ATSah_0_2G15380 and ATSah_0_2G30860 and ATSah_0_3G30240 and ATSah_0_3G46130 and ATSah_0_4G14820 and AtCg00070 and AtCg00080 and AtCg00220 and AtCg00270 and AtCg00300 and AtCg00550 and AtCg00560 and AtCg00570 and AtCg00580 and AtCg00690 and AtCg00700) or (ATSah_0_CG10210 and ATSah_0_CG10340 and ATSah_0_CG10980 and ATSah_0_CG11100 and ATSah_0_1G15510 and ATSah_0_1G42560 and ATSah_0_1G60130 and ATSah_0_1G70900 and ATSah_0_2G15380 and ATSah_0_2G30860 and ATSah_0_3G30240 and ATSah_0_3G46130 and ATSah_0_4G14820 and AtCg00070 and AtCg00080 and AtCg00220 and AtCg00270 and AtCg00300 and AtCg00550 and AtCg00560 and AtCg00570 and AtCg00580 and AtCg00690 and AtCg00700) or (ATSah_0_CG10040 and ATSah_0_CG10620 and ATSah_0_CG10980 and ATSah_0_CG10990 and ATSah_0_1G15510 and ATSah_0_1G42560 and ATSah_0_1G60130 and ATSah_0_1G70900 and ATSah_0_2G15380 and ATSah_0_2G30860 and ATSah_0_3G30240 and ATSah_0_3G46130 and ATSah_0_4G14820 and AtCg00070 and AtCg00080 and AtCg00220 and AtCg00270 and AtCg00300 and AtCg00550 and AtCg00560 and AtCg00570 and AtCg00580 and AtCg00690 and AtCg00700) or (ATSah_0_CG10150 and ATSah_0_CG10480 and ATSah_0_CG10890 and ATSah_0_CG11090 and ATSah_0_1G15510 and ATSah_0_1G42560 and ATSah_0_1G60130 and ATSah_0_1G70900 and ATSah_0_2G15380 and ATSah_0_2G30860 and ATSah_0_3G30240 and ATSah_0_3G46130 and ATSah_0_4G14820 and AtCg00070 and AtCg00080 and AtCg00220 and AtCg00270 and AtCg00300 and AtCg00550 and AtCg00560 and AtCg00570 and AtCg00580 and AtCg00690 and AtCg00700) or (ATSah_0_CG10150 and ATSah_0_CG10480 and ATSah_0_CG10880 and ATSah_0_CG11100 and ATSah_0_1G15510 and ATSah_0_1G42560 and ATSah_0_1G60130 and ATSah_0_1G70900 and ATSah_0_2G15380 and ATSah_0_2G30860 and ATSah_0_3G30240 and ATSah_0_3G46130 and ATSah_0_4G14820 and AtCg00070 and AtCg00080 and AtCg00220 and AtCg00270 and AtCg00300 and AtCg00550 and AtCg00560 and AtCg00570 and AtCg00580 and AtCg00690 and AtCg00700) or (ATSah_0_CG10150 and ATSah_0_CG10480 and ATSah_0_CG10980 and ATSah_0_CG10990 and ATSah_0_1G15510 and ATSah_0_1G42560 and ATSah_0_1G60130 and ATSah_0_1G70900 and ATSah_0_2G15380 and ATSah_0_2G30860 and ATSah_0_3G30240 and ATSah_0_3G46130 and ATSah_0_4G14820 and AtCg00070 and AtCg00080 and AtCg00220 and AtCg00270 and AtCg00300 and AtCg00550 and AtCg00560 and AtCg00570 and AtCg00580 and AtCg00690 and AtCg00700) or (ATSah_0_CG10040 and ATSah_0_CG10480 and ATSah_0_CG10990 and ATSah_0_CG11090 and ATSah_0_1G15510 and ATSah_0_1G42560 and ATSah_0_1G60130 and ATSah_0_1G70900 and ATSah_0_2G15380 and ATSah_0_2G30860 and ATSah_0_3G30240 and ATSah_0_3G46130 and ATSah_0_4G14820 and AtCg00070 and AtCg00080 and AtCg00220 and AtCg00270 and AtCg00300 and AtCg00550 and AtCg00560 and AtCg00570 and AtCg00580 and AtCg00690 and AtCg00700) or (ATSah_0_CG10040 and ATSah_0_CG10480 and ATSah_0_CG10980 and ATSah_0_CG11100 and ATSah_0_1G15510 and ATSah_0_1G42560 and ATSah_0_1G60130 and ATSah_0_1G70900 and ATSah_0_2G15380 and ATSah_0_2G30860 and ATSah_0_3G30240 and ATSah_0_3G46130 and ATSah_0_4G14820 and AtCg00070 and AtCg00080 and AtCg00220 and AtCg00270 and AtCg00300 and AtCg00550 and AtCg00560 and AtCg00570 and AtCg00580 and AtCg00690 and AtCg00700) or (ATSah_0_CG10340 and ATSah_0_CG10480 and ATSah_0_CG10880 and ATSah_0_CG10890 and ATSah_0_1G15510 and ATSah_0_1G42560 and ATSah_0_1G60130 and ATSah_0_1G70900 and ATSah_0_2G15380 and ATSah_0_2G30860 and ATSah_0_3G30240 and ATSah_0_3G46130 and ATSah_0_4G14820 and AtCg00070 and AtCg00080 and AtCg00220 and AtCg00270 and AtCg00300 and AtCg00550 and AtCg00560 and AtCg00570 and AtCg00580 and AtCg00690 and AtCg00700) or (ATSah_0_CG10150 and ATSah_0_CG10660 and ATSah_0_CG10880 and ATSah_0_CG10890 and ATSah_0_1G15510 and ATSah_0_1G42560 and ATSah_0_1G60130 and ATSah_0_1G70900 and ATSah_0_2G15380 and ATSah_0_2G30860 and ATSah_0_3G30240 and ATSah_0_3G46130 and ATSah_0_4G14820 and AtCg00070 and AtCg00080 and AtCg00220 and AtCg00270 and AtCg00300 and AtCg00550 and AtCg00560 and AtCg00570 and AtCg00580 and AtCg00690 and AtCg00700) or (ATSah_0_CG10150 and ATSah_0_CG10560 and ATSah_0_CG10890 and ATSah_0_CG10980 and ATSah_0_1G15510 and ATSah_0_1G42560 and ATSah_0_1G60130 and ATSah_0_1G70900 and ATSah_0_2G15380 and ATSah_0_2G30860 and ATSah_0_3G30240 and ATSah_0_3G46130 and ATSah_0_4G14820 and AtCg00070 and AtCg00080 and AtCg00220 and AtCg00270 and AtCg00300 and AtCg00550 and AtCg00560 and AtCg00570 and AtCg00580 and AtCg00690 and AtCg00700) or (ATSah_0_CG10150 and ATSah_0_CG10560 and ATSah_0_CG10880 and ATSah_0_CG10990 and ATSah_0_1G15510 and ATSah_0_1G42560 and ATSah_0_1G60130 and ATSah_0_1G70900 and ATSah_0_2G15380 and ATSah_0_2G30860 and ATSah_0_3G30240 and ATSah_0_3G46130 and ATSah_0_4G14820 and AtCg00070 and AtCg00080 and AtCg00220 and AtCg00270 and AtCg00300 and AtCg00550 and AtCg00560 and AtCg00570 and AtCg00580 and AtCg00690 and AtCg00700) or (ATSah_0_CG10040 and ATSah_0_CG10560 and ATSah_0_CG10890 and ATSah_0_CG11090 and ATSah_0_1G15510 and ATSah_0_1G42560 and ATSah_0_1G60130 and ATSah_0_1G70900 and ATSah_0_2G15380 and ATSah_0_2G30860 and ATSah_0_3G30240 and ATSah_0_3G46130 and ATSah_0_4G14820 and AtCg00070 and AtCg00080 and AtCg00220 and AtCg00270 and AtCg00300 and AtCg00550 and AtCg00560 and AtCg00570 and AtCg00580 and AtCg00690 and AtCg00700) or (ATSah_0_CG10040 and ATSah_0_CG10560 and ATSah_0_CG10880 and ATSah_0_CG11100 and ATSah_0_1G15510 and ATSah_0_1G42560 and ATSah_0_1G60130 and ATSah_0_1G70900 and ATSah_0_2G15380 and ATSah_0_2G30860 and ATSah_0_3G30240 and ATSah_0_3G46130 and ATSah_0_4G14820 and AtCg00070 and AtCg00080 and AtCg00220 and AtCg00270 and AtCg00300 and AtCg00550 and AtCg00560 and AtCg00570 and AtCg00580 and AtCg00690 and AtCg00700) or (ATSah_0_CG10040 and ATSah_0_CG10660 and ATSah_0_CG10890 and ATSah_0_CG10980 and ATSah_0_1G15510 and ATSah_0_1G42560 and ATSah_0_1G60130 and ATSah_0_1G70900 and ATSah_0_2G15380 and ATSah_0_2G30860 and ATSah_0_3G30240 and ATSah_0_3G46130 and ATSah_0_4G14820 and AtCg00070 and AtCg00080 and AtCg00220 and AtCg00270 and AtCg00300 and AtCg00550 and AtCg00560 and AtCg00570 and AtCg00580 and AtCg00690 and AtCg00700) or (ATSah_0_CG10040 and ATSah_0_CG10660 and ATSah_0_CG10880 and ATSah_0_CG10990 and ATSah_0_1G15510 and ATSah_0_1G42560 and ATSah_0_1G60130 and ATSah_0_1G70900 and ATSah_0_2G15380 and ATSah_0_2G30860 and ATSah_0_3G30240 and ATSah_0_3G46130 and ATSah_0_4G14820 and AtCg00070 and AtCg00080 and AtCg00220 and AtCg00270 and AtCg00300 and AtCg00550 and AtCg00560 and AtCg00570 and AtCg00580 and AtCg00690 and AtCg00700) or (ATSah_0_CG10040 and ATSah_0_CG10560 and ATSah_0_CG10980 and ATSah_0_CG10990 and ATSah_0_1G15510 and ATSah_0_1G42560 and ATSah_0_1G60130 and ATSah_0_1G70900 and ATSah_0_2G15380 and ATSah_0_2G30860 and ATSah_0_3G30240 and ATSah_0_3G46130 and ATSah_0_4G14820 and AtCg00070 and AtCg00080 and AtCg00220 and AtCg00270 and AtCg00300 and AtCg00550 and AtCg00560 and AtCg00570 and AtCg00580 and AtCg00690 and AtCg00700) or (ATSah_0_CG10150 and ATSah_0_CG10210 and ATSah_0_CG11090 and ATSah_0_CG11100 and ATSah_0_1G15510 and ATSah_0_1G42560 and ATSah_0_1G60130 and ATSah_0_1G70900 and ATSah_0_2G15380 and ATSah_0_2G30860 and ATSah_0_3G30240 and ATSah_0_3G46130 and ATSah_0_4G14820 and AtCg00070 and AtCg00080 and AtCg00220 and AtCg00270 and AtCg00300 and AtCg00550 and AtCg00560 and AtCg00570 and AtCg00580 and AtCg00690 and AtCg00700) or (ATSah_0_CG10150 and ATSah_0_CG10620 and ATSah_0_CG10880 and ATSah_0_CG10890 and ATSah_0_1G15510 and ATSah_0_1G42560 and ATSah_0_1G60130 and ATSah_0_1G70900 and ATSah_0_2G15380 and ATSah_0_2G30860 and ATSah_0_3G30240 and ATSah_0_3G46130 and ATSah_0_4G14820 and AtCg00070 and AtCg00080 and AtCg00220 and AtCg00270 and AtCg00300 and AtCg00550 and AtCg00560 and AtCg00570 and AtCg00580 and AtCg00690 and AtCg00700) or (ATSah_0_CG10210 and ATSah_0_CG10340 and ATSah_0_CG10890 and ATSah_0_CG11090 and ATSah_0_1G15510 and ATSah_0_1G42560 and ATSah_0_1G60130 and ATSah_0_1G70900 and ATSah_0_2G15380 and ATSah_0_2G30860 and ATSah_0_3G30240 and ATSah_0_3G46130 and ATSah_0_4G14820 and AtCg00070 and AtCg00080 and AtCg00220 and AtCg00270 and AtCg00300 and AtCg00550 and AtCg00560 and AtCg00570 and AtCg00580 and AtCg00690 and AtCg00700) or (ATSah_0_CG10210 and ATSah_0_CG10340 and ATSah_0_CG10880 and ATSah_0_CG11100 and ATSah_0_1G15510 and ATSah_0_1G42560 and ATSah_0_1G60130 and ATSah_0_1G70900 and ATSah_0_2G15380 and ATSah_0_2G30860 and ATSah_0_3G30240 and ATSah_0_3G46130 and ATSah_0_4G14820 and AtCg00070 and AtCg00080 and AtCg00220 and AtCg00270 and AtCg00300 and AtCg00550 and AtCg00560 and AtCg00570 and AtCg00580 and AtCg00690 and AtCg00700) or (ATSah_0_CG10040 and ATSah_0_CG10620 and ATSah_0_CG10890 and ATSah_0_CG10980 and ATSah_0_1G15510 and ATSah_0_1G42560 and ATSah_0_1G60130 and ATSah_0_1G70900 and ATSah_0_2G15380 and ATSah_0_2G30860 and ATSah_0_3G30240 and ATSah_0_3G46130 and ATSah_0_4G14820 and AtCg00070 and AtCg00080 and AtCg00220 and AtCg00270 and AtCg00300 and AtCg00550 and AtCg00560 and AtCg00570 and AtCg00580 and AtCg00690 and AtCg00700) or (ATSah_0_CG10040 and ATSah_0_CG10620 and ATSah_0_CG10880 and ATSah_0_CG10990 and ATSah_0_1G15510 and ATSah_0_1G42560 and ATSah_0_1G60130 and ATSah_0_1G70900 and ATSah_0_2G15380 and ATSah_0_2G30860 and ATSah_0_3G30240 and ATSah_0_3G46130 and ATSah_0_4G14820 and AtCg00070 and AtCg00080 and AtCg00220 and AtCg00270 and AtCg00300 and AtCg00550 and AtCg00560 and AtCg00570 and AtCg00580 and AtCg00690 and AtCg00700) or (ATSah_0_CG10210 and ATSah_0_CG10340 and ATSah_0_CG10980 and ATSah_0_CG10990 and ATSah_0_1G15510 and ATSah_0_1G42560 and ATSah_0_1G60130 and ATSah_0_1G70900 and ATSah_0_2G15380 and ATSah_0_2G30860 and ATSah_0_3G30240 and ATSah_0_3G46130 and ATSah_0_4G14820 and AtCg00070 and AtCg00080 and AtCg00220 and AtCg00270 and AtCg00300 and AtCg00550 and AtCg00560 and AtCg00570 and AtCg00580 and AtCg00690 and AtCg00700) or (ATSah_0_CG10150 and ATSah_0_CG10480 and ATSah_0_CG10890 and ATSah_0_CG10980 and ATSah_0_1G15510 and ATSah_0_1G42560 and ATSah_0_1G60130 and ATSah_0_1G70900 and ATSah_0_2G15380 and ATSah_0_2G30860 and ATSah_0_3G30240 and ATSah_0_3G46130 and ATSah_0_4G14820 and AtCg00070 and AtCg00080 and AtCg00220 and AtCg00270 and AtCg00300 and AtCg00550 and AtCg00560 and AtCg00570 and AtCg00580 and AtCg00690 and AtCg00700) or (ATSah_0_CG10150 and ATSah_0_CG10480 and ATSah_0_CG10880 and ATSah_0_CG10990 and ATSah_0_1G15510 and ATSah_0_1G42560 and ATSah_0_1G60130 and ATSah_0_1G70900 and ATSah_0_2G15380 and ATSah_0_2G30860 and ATSah_0_3G30240 and ATSah_0_3G46130 and ATSah_0_4G14820 and AtCg00070 and AtCg00080 and AtCg00220 and AtCg00270 and AtCg00300 and AtCg00550 and AtCg00560 and AtCg00570 and AtCg00580 and AtCg00690 and AtCg00700) or (ATSah_0_CG10040 and ATSah_0_CG10480 and ATSah_0_CG10890 and ATSah_0_CG11090 and ATSah_0_1G15510 and ATSah_0_1G42560 and ATSah_0_1G60130 and ATSah_0_1G70900 and